One subsystem of SRR9222445.asm1 (Gibbons-Lab/2021_microbiome_course_data), a genome-scale metabolic model of an organism or community that the file does not name: 5 reactions and 15 genes.
The model file names no subsystems; reactions are grouped by the subsystem or pathway that their identifiers have in BiGG, VMH, KEGG or MetaCyc, so a group may be only a fragment of its pathway.

1. Menaquinol oxidase  71 protons
   2 H+ [cytosol] + Menaquinol 7 [cytosol] + 0.5 O2 [cytosol] -> H2O [cytosol] + 2 H+ [extracellular space] + Menaquinone 7 [cytosol]
   Genes: k141_776_260 or (k141_1166_93 and k141_1166_94) or (k141_904_7 and k141_904_8) or (k141_1166_93 and k141_1166_94 and k141_622_100 and k141_622_99)

2. Menauinol oxidase  72 protons
   4 H+ [cytosol] + Menaquinol 7 [cytosol] + 0.5 O2 [cytosol] -> H2O [cytosol] + 4 H+ [extracellular space] + Menaquinone 7 [cytosol]
   Genes: k141_904_6 and k141_904_7 and k141_904_8 and k141_904_9

3. FMN reductase  NADPH dependent
   FMN C17H19N4O9P + H+ + NADPH -> Flavin mononucleotide reduced C17H21N4O9P + NADP+  (cytosol)

4. Heme O synthase, EC 2.5.1.-
   Farnesyl diphosphate + H2O + Protoheme -> Heme O C49H56FeN4O5 + Diphosphate  (cytosol)
   Genes: k141_904_10

5. Nitrate reductase
   2 H+ [cytosol] + Menaquinol 7 [cytosol] + Nitrate [cytosol] -> H2O [cytosol] + 2 H+ [extracellular space] + Menaquinone 7 [cytosol] + Nitrite [cytosol]
   Genes: k141_776_302 or (k141_1020_85 and k141_776_302) or (k141_1084_14 and k141_1084_15) or (k141_1084_14 and k141_1084_15 and k141_1084_17)

Genes: k141_776_260, k141_1166_93, k141_1166_94, k141_904_7, k141_904_8, k141_622_100, k141_622_99, k141_904_6, k141_904_9, k141_904_10, k141_776_302, k141_1020_85, k141_1084_14, k141_1084_15, k141_1084_17

Subsystem: Membrane bioenergetics